RBA model of TFA model of The Consensus Genome-Scale Metabolic Model of Yeast (SchubertP/DeleteriousGenes): Glycerolipid metabolism (part 6 of 6)
Organism: Saccharomyces cerevisiae S288C
549 reactions and 29 genes.

443. TAG lipase (1-18:0, 2-16:1, 3-18:1), lipid particle (iso3), EC 3.1.1.-, 3.1.1.3
   triglyceride (1-18:0, 2-16:1, 3-18:1) [lipid particle] + H2O [lipid particle] => H+ [lipid particle] + oleate [lipid particle] + diglyceride (1-18:0, 2-16:1) [lipid particle] + fwd efficiency r_3275_iso3_enzyme [cytoplasm]
   Genes: TGL3 [YMR313C]
   Evidence: PMID 22345606

444. TAG lipase (1-18:0, 2-16:1, 3-18:1), lipid particle (iso4), EC 3.1.1.-, 3.1.1.3
   triglyceride (1-18:0, 2-16:1, 3-18:1) [lipid particle] + H2O [lipid particle] => H+ [lipid particle] + oleate [lipid particle] + diglyceride (1-18:0, 2-16:1) [lipid particle] + fwd efficiency r_3275_iso4_enzyme [cytoplasm]
   Genes: TGL5 [YOR081C]
   Evidence: PMID 22345606

445. TAG lipase (1-18:0, 2-16:1, 3-18:0), lipid particle (iso2), EC 3.1.1.-, 3.1.1.3
   triglyceride (1-18:0, 2-16:1, 3-18:0) [lipid particle] + H2O [lipid particle] => H+ [lipid particle] + stearate [lipid particle] + diglyceride (1-18:0, 2-16:1) [lipid particle] + fwd efficiency r_3274_iso2_enzyme [cytoplasm]
   Genes: TGL4 [YKR089C]
   Evidence: PMID 22345606

446. TAG lipase (1-18:0, 2-16:1, 3-18:0), lipid particle (iso3), EC 3.1.1.-, 3.1.1.3
   triglyceride (1-18:0, 2-16:1, 3-18:0) [lipid particle] + H2O [lipid particle] => H+ [lipid particle] + stearate [lipid particle] + diglyceride (1-18:0, 2-16:1) [lipid particle] + fwd efficiency r_3274_iso3_enzyme [cytoplasm]
   Genes: TGL3 [YMR313C]
   Evidence: PMID 22345606

447. TAG lipase (1-18:0, 2-16:1, 3-18:0), lipid particle (iso4), EC 3.1.1.-, 3.1.1.3
   triglyceride (1-18:0, 2-16:1, 3-18:0) [lipid particle] + H2O [lipid particle] => H+ [lipid particle] + stearate [lipid particle] + diglyceride (1-18:0, 2-16:1) [lipid particle] + fwd efficiency r_3274_iso4_enzyme [cytoplasm]
   Genes: TGL5 [YOR081C]
   Evidence: PMID 22345606

448. TAG lipase (1-18:0, 2-16:1, 3-16:1), lipid particle (iso2), EC 3.1.1.-, 3.1.1.3
   triglyceride (1-18:0, 2-16:1, 3-16:1) [lipid particle] + H2O [lipid particle] => H+ [lipid particle] + palmitoleate [lipid particle] + diglyceride (1-18:0, 2-16:1) [lipid particle] + fwd efficiency r_3273_iso2_enzyme [cytoplasm]
   Genes: TGL4 [YKR089C]
   Evidence: PMID 22345606

449. TAG lipase (1-18:0, 2-16:1, 3-16:1), lipid particle (iso3), EC 3.1.1.-, 3.1.1.3
   triglyceride (1-18:0, 2-16:1, 3-16:1) [lipid particle] + H2O [lipid particle] => H+ [lipid particle] + palmitoleate [lipid particle] + diglyceride (1-18:0, 2-16:1) [lipid particle] + fwd efficiency r_3273_iso3_enzyme [cytoplasm]
   Genes: TGL3 [YMR313C]
   Evidence: PMID 22345606

450. TAG lipase (1-18:0, 2-16:1, 3-16:1), lipid particle (iso4), EC 3.1.1.-, 3.1.1.3
   triglyceride (1-18:0, 2-16:1, 3-16:1) [lipid particle] + H2O [lipid particle] => H+ [lipid particle] + palmitoleate [lipid particle] + diglyceride (1-18:0, 2-16:1) [lipid particle] + fwd efficiency r_3273_iso4_enzyme [cytoplasm]
   Genes: TGL5 [YOR081C]
   Evidence: PMID 22345606

451. TAG lipase (1-18:0, 2-16:1, 3-16:0), lipid particle (iso2), EC 3.1.1.-, 3.1.1.3
   triglyceride (1-18:0, 2-16:1, 3-16:0) [lipid particle] + H2O [lipid particle] => H+ [lipid particle] + palmitate [lipid particle] + diglyceride (1-18:0, 2-16:1) [lipid particle] + fwd efficiency r_3272_iso2_enzyme [cytoplasm]
   Genes: TGL4 [YKR089C]
   Evidence: PMID 22345606

452. TAG lipase (1-18:0, 2-16:1, 3-16:0), lipid particle (iso3), EC 3.1.1.-, 3.1.1.3
   triglyceride (1-18:0, 2-16:1, 3-16:0) [lipid particle] + H2O [lipid particle] => H+ [lipid particle] + palmitate [lipid particle] + diglyceride (1-18:0, 2-16:1) [lipid particle] + fwd efficiency r_3272_iso3_enzyme [cytoplasm]
   Genes: TGL3 [YMR313C]
   Evidence: PMID 22345606

453. TAG lipase (1-18:0, 2-16:1, 3-16:0), lipid particle (iso4), EC 3.1.1.-, 3.1.1.3
   triglyceride (1-18:0, 2-16:1, 3-16:0) [lipid particle] + H2O [lipid particle] => H+ [lipid particle] + palmitate [lipid particle] + diglyceride (1-18:0, 2-16:1) [lipid particle] + fwd efficiency r_3272_iso4_enzyme [cytoplasm]
   Genes: TGL5 [YOR081C]
   Evidence: PMID 22345606

454. diacylglycerol acyltransferase (1-18:0, 2-18:1, 3-16:0), lipid particle, EC 2.3.1.20, 2.3.1.22
   palmitoyl-CoA [lipid particle] + diglyceride (1-18:0, 2-18:1) [lipid particle] => CoA [lipid particle] + triglyceride (1-18:0, 2-18:1, 3-16:0) [lipid particle] + fwd efficiency r_2405_enzyme [cytoplasm]
   Genes: DGA1 [YOR245C]
   Evidence: PMID 22345606

455. TAG lipase (1-18:0, 2-18:1, 3-16:0), lipid particle (iso1), EC 3.1.1.-, 3.1.1.3
   triglyceride (1-18:0, 2-18:1, 3-16:0) [lipid particle] + H2O [lipid particle] => H+ [lipid particle] + palmitate [lipid particle] + diglyceride (1-18:0, 2-18:1) [lipid particle] + fwd efficiency r_3288_iso1_enzyme [cytoplasm]
   Genes: LDH1 [YBR204C]
   Evidence: PMID 22345606

456. diacylglycerol acyltransferase (1-18:0, 2-18:1, 3-16:1), lipid particle, EC 2.3.1.20, 2.3.1.22
   palmitoleoyl-CoA(4-) [lipid particle] + diglyceride (1-18:0, 2-18:1) [lipid particle] => CoA [lipid particle] + triglyceride (1-18:0, 2-18:1, 3-16:1) [lipid particle] + fwd efficiency r_2413_enzyme [cytoplasm]
   Genes: DGA1 [YOR245C]
   Evidence: PMID 22345606

457. TAG lipase (1-18:0, 2-18:1, 3-16:1), lipid particle (iso1), EC 3.1.1.-, 3.1.1.3
   triglyceride (1-18:0, 2-18:1, 3-16:1) [lipid particle] + H2O [lipid particle] => H+ [lipid particle] + palmitoleate [lipid particle] + diglyceride (1-18:0, 2-18:1) [lipid particle] + fwd efficiency r_3289_iso1_enzyme [cytoplasm]
   Genes: LDH1 [YBR204C]
   Evidence: PMID 22345606

458. diacylglycerol acyltransferase (1-18:0, 2-18:1, 3-18:0), lipid particle, EC 2.3.1.20, 2.3.1.22
   stearoyl-CoA [lipid particle] + diglyceride (1-18:0, 2-18:1) [lipid particle] => CoA [lipid particle] + triglyceride (1-18:0, 2-18:1, 3-18:0) [lipid particle] + fwd efficiency r_2421_enzyme [cytoplasm]
   Genes: DGA1 [YOR245C]
   Evidence: PMID 22345606

459. TAG lipase (1-18:0, 2-18:1, 3-18:0), lipid particle (iso1), EC 3.1.1.-, 3.1.1.3
   triglyceride (1-18:0, 2-18:1, 3-18:0) [lipid particle] + H2O [lipid particle] => H+ [lipid particle] + stearate [lipid particle] + diglyceride (1-18:0, 2-18:1) [lipid particle] + fwd efficiency r_3290_iso1_enzyme [cytoplasm]
   Genes: LDH1 [YBR204C]
   Evidence: PMID 22345606

460. diacylglycerol acyltransferase (1-18:0, 2-18:1, 3-18:1), lipid particle, EC 2.3.1.20, 2.3.1.22
   oleoyl-CoA [lipid particle] + diglyceride (1-18:0, 2-18:1) [lipid particle] => CoA [lipid particle] + triglyceride (1-18:0, 2-18:1, 3-18:1) [lipid particle] + fwd efficiency r_2429_enzyme [cytoplasm]
   Genes: DGA1 [YOR245C]
   Evidence: PMID 22345606

461. TAG lipase (1-18:0, 2-18:1, 3-18:1), lipid particle (iso1), EC 3.1.1.-, 3.1.1.3
   triglyceride (1-18:0, 2-18:1, 3-18:1) [lipid particle] + H2O [lipid particle] => H+ [lipid particle] + oleate [lipid particle] + diglyceride (1-18:0, 2-18:1) [lipid particle] + fwd efficiency r_3291_iso1_enzyme [cytoplasm]
   Genes: LDH1 [YBR204C]
   Evidence: PMID 22345606

462. DAG lipase (1-18:0, 2-18:1), lipid particle, EC 3.1.1.3
   diglyceride (1-18:0, 2-18:1) [lipid particle] + H2O [lipid particle] => H+ [lipid particle] + oleate [lipid particle] + 1-monoglyceride (18:0) [lipid particle] + fwd efficiency r_3302_enzyme [cytoplasm]
   Genes: TGL3 [YMR313C]
   Evidence: PMID 22345606

463. TAG lipase (1-18:0, 2-18:1, 3-18:1), lipid particle (iso2), EC 3.1.1.-, 3.1.1.3
   triglyceride (1-18:0, 2-18:1, 3-18:1) [lipid particle] + H2O [lipid particle] => H+ [lipid particle] + oleate [lipid particle] + diglyceride (1-18:0, 2-18:1) [lipid particle] + fwd efficiency r_3291_iso2_enzyme [cytoplasm]
   Genes: TGL4 [YKR089C]
   Evidence: PMID 22345606

464. TAG lipase (1-18:0, 2-18:1, 3-18:1), lipid particle (iso3), EC 3.1.1.-, 3.1.1.3
   triglyceride (1-18:0, 2-18:1, 3-18:1) [lipid particle] + H2O [lipid particle] => H+ [lipid particle] + oleate [lipid particle] + diglyceride (1-18:0, 2-18:1) [lipid particle] + fwd efficiency r_3291_iso3_enzyme [cytoplasm]
   Genes: TGL3 [YMR313C]
   Evidence: PMID 22345606

465. TAG lipase (1-18:0, 2-18:1, 3-18:1), lipid particle (iso4), EC 3.1.1.-, 3.1.1.3
   triglyceride (1-18:0, 2-18:1, 3-18:1) [lipid particle] + H2O [lipid particle] => H+ [lipid particle] + oleate [lipid particle] + diglyceride (1-18:0, 2-18:1) [lipid particle] + fwd efficiency r_3291_iso4_enzyme [cytoplasm]
   Genes: TGL5 [YOR081C]
   Evidence: PMID 22345606

466. TAG lipase (1-18:0, 2-18:1, 3-18:0), lipid particle (iso2), EC 3.1.1.-, 3.1.1.3
   triglyceride (1-18:0, 2-18:1, 3-18:0) [lipid particle] + H2O [lipid particle] => H+ [lipid particle] + stearate [lipid particle] + diglyceride (1-18:0, 2-18:1) [lipid particle] + fwd efficiency r_3290_iso2_enzyme [cytoplasm]
   Genes: TGL4 [YKR089C]
   Evidence: PMID 22345606

467. TAG lipase (1-18:0, 2-18:1, 3-18:0), lipid particle (iso3), EC 3.1.1.-, 3.1.1.3
   triglyceride (1-18:0, 2-18:1, 3-18:0) [lipid particle] + H2O [lipid particle] => H+ [lipid particle] + stearate [lipid particle] + diglyceride (1-18:0, 2-18:1) [lipid particle] + fwd efficiency r_3290_iso3_enzyme [cytoplasm]
   Genes: TGL3 [YMR313C]
   Evidence: PMID 22345606

468. TAG lipase (1-18:0, 2-18:1, 3-18:0), lipid particle (iso4), EC 3.1.1.-, 3.1.1.3
   triglyceride (1-18:0, 2-18:1, 3-18:0) [lipid particle] + H2O [lipid particle] => H+ [lipid particle] + stearate [lipid particle] + diglyceride (1-18:0, 2-18:1) [lipid particle] + fwd efficiency r_3290_iso4_enzyme [cytoplasm]
   Genes: TGL5 [YOR081C]
   Evidence: PMID 22345606

469. TAG lipase (1-18:0, 2-18:1, 3-16:1), lipid particle (iso2), EC 3.1.1.-, 3.1.1.3
   triglyceride (1-18:0, 2-18:1, 3-16:1) [lipid particle] + H2O [lipid particle] => H+ [lipid particle] + palmitoleate [lipid particle] + diglyceride (1-18:0, 2-18:1) [lipid particle] + fwd efficiency r_3289_iso2_enzyme [cytoplasm]
   Genes: TGL4 [YKR089C]
   Evidence: PMID 22345606

470. TAG lipase (1-18:0, 2-18:1, 3-16:1), lipid particle (iso3), EC 3.1.1.-, 3.1.1.3
   triglyceride (1-18:0, 2-18:1, 3-16:1) [lipid particle] + H2O [lipid particle] => H+ [lipid particle] + palmitoleate [lipid particle] + diglyceride (1-18:0, 2-18:1) [lipid particle] + fwd efficiency r_3289_iso3_enzyme [cytoplasm]
   Genes: TGL3 [YMR313C]
   Evidence: PMID 22345606

471. TAG lipase (1-18:0, 2-18:1, 3-16:1), lipid particle (iso4), EC 3.1.1.-, 3.1.1.3
   triglyceride (1-18:0, 2-18:1, 3-16:1) [lipid particle] + H2O [lipid particle] => H+ [lipid particle] + palmitoleate [lipid particle] + diglyceride (1-18:0, 2-18:1) [lipid particle] + fwd efficiency r_3289_iso4_enzyme [cytoplasm]
   Genes: TGL5 [YOR081C]
   Evidence: PMID 22345606

472. TAG lipase (1-18:0, 2-18:1, 3-16:0), lipid particle (iso2), EC 3.1.1.-, 3.1.1.3
   triglyceride (1-18:0, 2-18:1, 3-16:0) [lipid particle] + H2O [lipid particle] => H+ [lipid particle] + palmitate [lipid particle] + diglyceride (1-18:0, 2-18:1) [lipid particle] + fwd efficiency r_3288_iso2_enzyme [cytoplasm]
   Genes: TGL4 [YKR089C]
   Evidence: PMID 22345606

473. TAG lipase (1-18:0, 2-18:1, 3-16:0), lipid particle (iso3), EC 3.1.1.-, 3.1.1.3
   triglyceride (1-18:0, 2-18:1, 3-16:0) [lipid particle] + H2O [lipid particle] => H+ [lipid particle] + palmitate [lipid particle] + diglyceride (1-18:0, 2-18:1) [lipid particle] + fwd efficiency r_3288_iso3_enzyme [cytoplasm]
   Genes: TGL3 [YMR313C]
   Evidence: PMID 22345606

474. TAG lipase (1-18:0, 2-18:1, 3-16:0), lipid particle (iso4), EC 3.1.1.-, 3.1.1.3
   triglyceride (1-18:0, 2-18:1, 3-16:0) [lipid particle] + H2O [lipid particle] => H+ [lipid particle] + palmitate [lipid particle] + diglyceride (1-18:0, 2-18:1) [lipid particle] + fwd efficiency r_3288_iso4_enzyme [cytoplasm]
   Genes: TGL5 [YOR081C]
   Evidence: PMID 22345606

475. diacylglycerol acyltransferase (1-18:1, 2-16:1, 3-16:0), lipid particle, EC 2.3.1.20, 2.3.1.22
   palmitoyl-CoA [lipid particle] + diglyceride (1-18:1, 2-16:1) [lipid particle] => CoA [lipid particle] + triglyceride (1-18:1, 2-16:1, 3-16:0) [lipid particle] + fwd efficiency r_2406_enzyme [cytoplasm]
   Genes: DGA1 [YOR245C]
   Evidence: PMID 22345606

476. TAG lipase (1-18:1, 2-16:1, 3-16:0), lipid particle (iso1), EC 3.1.1.-, 3.1.1.3
   triglyceride (1-18:1, 2-16:1, 3-16:0) [lipid particle] + H2O [lipid particle] => H+ [lipid particle] + palmitate [lipid particle] + diglyceride (1-18:1, 2-16:1) [lipid particle] + fwd efficiency r_3276_iso1_enzyme [cytoplasm]
   Genes: LDH1 [YBR204C]
   Evidence: PMID 22345606

477. diacylglycerol acyltransferase (1-18:1, 2-16:1, 3-16:1), lipid particle, EC 2.3.1.20, 2.3.1.22
   palmitoleoyl-CoA(4-) [lipid particle] + diglyceride (1-18:1, 2-16:1) [lipid particle] => CoA [lipid particle] + triglyceride (1-18:1, 2-16:1, 3-16:1) [lipid particle] + fwd efficiency r_2414_enzyme [cytoplasm]
   Genes: DGA1 [YOR245C]
   Evidence: PMID 22345606

478. TAG lipase (1-18:1, 2-16:1, 3-16:1), lipid particle (iso1), EC 3.1.1.-, 3.1.1.3
   triglyceride (1-18:1, 2-16:1, 3-16:1) [lipid particle] + H2O [lipid particle] => H+ [lipid particle] + palmitoleate [lipid particle] + diglyceride (1-18:1, 2-16:1) [lipid particle] + fwd efficiency r_3277_iso1_enzyme [cytoplasm]
   Genes: LDH1 [YBR204C]
   Evidence: PMID 22345606

479. diacylglycerol acyltransferase (1-18:1, 2-16:1, 3-18:0), lipid particle, EC 2.3.1.20, 2.3.1.22
   stearoyl-CoA [lipid particle] + diglyceride (1-18:1, 2-16:1) [lipid particle] => CoA [lipid particle] + triglyceride (1-18:1, 2-16:1, 3-18:0) [lipid particle] + fwd efficiency r_2422_enzyme [cytoplasm]
   Genes: DGA1 [YOR245C]
   Evidence: PMID 22345606

480. TAG lipase (1-18:1, 2-16:1, 3-18:0), lipid particle (iso1), EC 3.1.1.-, 3.1.1.3
   triglyceride (1-18:1, 2-16:1, 3-18:0) [lipid particle] + H2O [lipid particle] => H+ [lipid particle] + stearate [lipid particle] + diglyceride (1-18:1, 2-16:1) [lipid particle] + fwd efficiency r_3278_iso1_enzyme [cytoplasm]
   Genes: LDH1 [YBR204C]
   Evidence: PMID 22345606

481. diacylglycerol acyltransferase (1-18:1, 2-16:1, 3-18:1), lipid particle, EC 2.3.1.20, 2.3.1.22
   oleoyl-CoA [lipid particle] + diglyceride (1-18:1, 2-16:1) [lipid particle] => CoA [lipid particle] + triglyceride (1-18:1, 2-16:1, 3-18:1) [lipid particle] + fwd efficiency r_2430_enzyme [cytoplasm]
   Genes: DGA1 [YOR245C]
   Evidence: PMID 22345606

482. TAG lipase (1-18:1, 2-16:1, 3-18:1), lipid particle (iso1), EC 3.1.1.-, 3.1.1.3
   triglyceride (1-18:1, 2-16:1, 3-18:1) [lipid particle] + H2O [lipid particle] => H+ [lipid particle] + oleate [lipid particle] + diglyceride (1-18:1, 2-16:1) [lipid particle] + fwd efficiency r_3279_iso1_enzyme [cytoplasm]
   Genes: LDH1 [YBR204C]
   Evidence: PMID 22345606

483. DAG lipase (1-18:1, 2-16:1), lipid particle, EC 3.1.1.3
   diglyceride (1-18:1, 2-16:1) [lipid particle] + H2O [lipid particle] => H+ [lipid particle] + palmitoleate [lipid particle] + 1-monoglyceride (18:1) [lipid particle] + fwd efficiency r_3299_enzyme [cytoplasm]
   Genes: TGL3 [YMR313C]
   Evidence: PMID 22345606

484. MAG lipase (1-18:1), lipid particle, EC 3.1.1.23
   H2O [lipid particle] + 1-monoglyceride (18:1) [lipid particle] => H+ [lipid particle] + oleate [lipid particle] + glycerol [lipid particle] + fwd efficiency r_3311_enzyme [cytoplasm]
   Genes: YJU3 [YKL094W]
   Evidence: PMID 22345606

485. TAG lipase (1-18:1, 2-16:1, 3-18:1), lipid particle (iso2), EC 3.1.1.-, 3.1.1.3
   triglyceride (1-18:1, 2-16:1, 3-18:1) [lipid particle] + H2O [lipid particle] => H+ [lipid particle] + oleate [lipid particle] + diglyceride (1-18:1, 2-16:1) [lipid particle] + fwd efficiency r_3279_iso2_enzyme [cytoplasm]
   Genes: TGL4 [YKR089C]
   Evidence: PMID 22345606

486. TAG lipase (1-18:1, 2-16:1, 3-18:1), lipid particle (iso3), EC 3.1.1.-, 3.1.1.3
   triglyceride (1-18:1, 2-16:1, 3-18:1) [lipid particle] + H2O [lipid particle] => H+ [lipid particle] + oleate [lipid particle] + diglyceride (1-18:1, 2-16:1) [lipid particle] + fwd efficiency r_3279_iso3_enzyme [cytoplasm]
   Genes: TGL3 [YMR313C]
   Evidence: PMID 22345606

487. TAG lipase (1-18:1, 2-16:1, 3-18:1), lipid particle (iso4), EC 3.1.1.-, 3.1.1.3
   triglyceride (1-18:1, 2-16:1, 3-18:1) [lipid particle] + H2O [lipid particle] => H+ [lipid particle] + oleate [lipid particle] + diglyceride (1-18:1, 2-16:1) [lipid particle] + fwd efficiency r_3279_iso4_enzyme [cytoplasm]
   Genes: TGL5 [YOR081C]
   Evidence: PMID 22345606

488. TAG lipase (1-18:1, 2-16:1, 3-18:0), lipid particle (iso2), EC 3.1.1.-, 3.1.1.3
   triglyceride (1-18:1, 2-16:1, 3-18:0) [lipid particle] + H2O [lipid particle] => H+ [lipid particle] + stearate [lipid particle] + diglyceride (1-18:1, 2-16:1) [lipid particle] + fwd efficiency r_3278_iso2_enzyme [cytoplasm]
   Genes: TGL4 [YKR089C]
   Evidence: PMID 22345606

489. TAG lipase (1-18:1, 2-16:1, 3-18:0), lipid particle (iso3), EC 3.1.1.-, 3.1.1.3
   triglyceride (1-18:1, 2-16:1, 3-18:0) [lipid particle] + H2O [lipid particle] => H+ [lipid particle] + stearate [lipid particle] + diglyceride (1-18:1, 2-16:1) [lipid particle] + fwd efficiency r_3278_iso3_enzyme [cytoplasm]
   Genes: TGL3 [YMR313C]
   Evidence: PMID 22345606

490. TAG lipase (1-18:1, 2-16:1, 3-18:0), lipid particle (iso4), EC 3.1.1.-, 3.1.1.3
   triglyceride (1-18:1, 2-16:1, 3-18:0) [lipid particle] + H2O [lipid particle] => H+ [lipid particle] + stearate [lipid particle] + diglyceride (1-18:1, 2-16:1) [lipid particle] + fwd efficiency r_3278_iso4_enzyme [cytoplasm]
   Genes: TGL5 [YOR081C]
   Evidence: PMID 22345606

491. TAG lipase (1-18:1, 2-16:1, 3-16:1), lipid particle (iso2), EC 3.1.1.-, 3.1.1.3
   triglyceride (1-18:1, 2-16:1, 3-16:1) [lipid particle] + H2O [lipid particle] => H+ [lipid particle] + palmitoleate [lipid particle] + diglyceride (1-18:1, 2-16:1) [lipid particle] + fwd efficiency r_3277_iso2_enzyme [cytoplasm]
   Genes: TGL4 [YKR089C]
   Evidence: PMID 22345606

492. TAG lipase (1-18:1, 2-16:1, 3-16:1), lipid particle (iso3), EC 3.1.1.-, 3.1.1.3
   triglyceride (1-18:1, 2-16:1, 3-16:1) [lipid particle] + H2O [lipid particle] => H+ [lipid particle] + palmitoleate [lipid particle] + diglyceride (1-18:1, 2-16:1) [lipid particle] + fwd efficiency r_3277_iso3_enzyme [cytoplasm]
   Genes: TGL3 [YMR313C]
   Evidence: PMID 22345606

493. TAG lipase (1-18:1, 2-16:1, 3-16:1), lipid particle (iso4), EC 3.1.1.-, 3.1.1.3
   triglyceride (1-18:1, 2-16:1, 3-16:1) [lipid particle] + H2O [lipid particle] => H+ [lipid particle] + palmitoleate [lipid particle] + diglyceride (1-18:1, 2-16:1) [lipid particle] + fwd efficiency r_3277_iso4_enzyme [cytoplasm]
   Genes: TGL5 [YOR081C]
   Evidence: PMID 22345606

494. TAG lipase (1-18:1, 2-16:1, 3-16:0), lipid particle (iso2), EC 3.1.1.-, 3.1.1.3
   triglyceride (1-18:1, 2-16:1, 3-16:0) [lipid particle] + H2O [lipid particle] => H+ [lipid particle] + palmitate [lipid particle] + diglyceride (1-18:1, 2-16:1) [lipid particle] + fwd efficiency r_3276_iso2_enzyme [cytoplasm]
   Genes: TGL4 [YKR089C]
   Evidence: PMID 22345606

495. TAG lipase (1-18:1, 2-16:1, 3-16:0), lipid particle (iso3), EC 3.1.1.-, 3.1.1.3
   triglyceride (1-18:1, 2-16:1, 3-16:0) [lipid particle] + H2O [lipid particle] => H+ [lipid particle] + palmitate [lipid particle] + diglyceride (1-18:1, 2-16:1) [lipid particle] + fwd efficiency r_3276_iso3_enzyme [cytoplasm]
   Genes: TGL3 [YMR313C]
   Evidence: PMID 22345606

496. TAG lipase (1-18:1, 2-16:1, 3-16:0), lipid particle (iso4), EC 3.1.1.-, 3.1.1.3
   triglyceride (1-18:1, 2-16:1, 3-16:0) [lipid particle] + H2O [lipid particle] => H+ [lipid particle] + palmitate [lipid particle] + diglyceride (1-18:1, 2-16:1) [lipid particle] + fwd efficiency r_3276_iso4_enzyme [cytoplasm]
   Genes: TGL5 [YOR081C]
   Evidence: PMID 22345606

497. diacylglycerol acyltransferase (1-18:1, 2-18:1, 3-16:0), lipid particle, EC 2.3.1.20, 2.3.1.22
   palmitoyl-CoA [lipid particle] + diglyceride (1-18:1, 2-18:1) [lipid particle] => CoA [lipid particle] + triglyceride (1-18:1, 2-18:1, 3-16:0) [lipid particle] + fwd efficiency r_2407_enzyme [cytoplasm]
   Genes: DGA1 [YOR245C]
   Evidence: PMID 22345606

498. TAG lipase (1-18:1, 2-18:1, 3-16:0), lipid particle (iso1), EC 3.1.1.-, 3.1.1.3
   triglyceride (1-18:1, 2-18:1, 3-16:0) [lipid particle] + H2O [lipid particle] => H+ [lipid particle] + palmitate [lipid particle] + diglyceride (1-18:1, 2-18:1) [lipid particle] + fwd efficiency r_3292_iso1_enzyme [cytoplasm]
   Genes: LDH1 [YBR204C]
   Evidence: PMID 22345606

499. diacylglycerol acyltransferase (1-18:1, 2-18:1, 3-16:1), lipid particle, EC 2.3.1.20, 2.3.1.22
   palmitoleoyl-CoA(4-) [lipid particle] + diglyceride (1-18:1, 2-18:1) [lipid particle] => CoA [lipid particle] + triglyceride (1-18:1, 2-18:1, 3-16:1) [lipid particle] + fwd efficiency r_2415_enzyme [cytoplasm]
   Genes: DGA1 [YOR245C]
   Evidence: PMID 22345606

500. TAG lipase (1-18:1, 2-18:1, 3-16:1), lipid particle (iso1), EC 3.1.1.-, 3.1.1.3
   triglyceride (1-18:1, 2-18:1, 3-16:1) [lipid particle] + H2O [lipid particle] => H+ [lipid particle] + palmitoleate [lipid particle] + diglyceride (1-18:1, 2-18:1) [lipid particle] + fwd efficiency r_3293_iso1_enzyme [cytoplasm]
   Genes: LDH1 [YBR204C]
   Evidence: PMID 22345606

501. diacylglycerol acyltransferase (1-18:1, 2-18:1, 3-18:0), lipid particle, EC 2.3.1.20, 2.3.1.22
   stearoyl-CoA [lipid particle] + diglyceride (1-18:1, 2-18:1) [lipid particle] => CoA [lipid particle] + triglyceride (1-18:1, 2-18:1, 3-18:0) [lipid particle] + fwd efficiency r_2423_enzyme [cytoplasm]
   Genes: DGA1 [YOR245C]
   Evidence: PMID 22345606

502. TAG lipase (1-18:1, 2-18:1, 3-18:0), lipid particle (iso1), EC 3.1.1.-, 3.1.1.3
   triglyceride (1-18:1, 2-18:1, 3-18:0) [lipid particle] + H2O [lipid particle] => H+ [lipid particle] + stearate [lipid particle] + diglyceride (1-18:1, 2-18:1) [lipid particle] + fwd efficiency r_3294_iso1_enzyme [cytoplasm]
   Genes: LDH1 [YBR204C]
   Evidence: PMID 22345606

503. diacylglycerol acyltransferase (1-18:1, 2-18:1, 3-18:1), lipid particle, EC 2.3.1.20, 2.3.1.22
   oleoyl-CoA [lipid particle] + diglyceride (1-18:1, 2-18:1) [lipid particle] => CoA [lipid particle] + triglyceride (1-18:1, 2-18:1, 3-18:1) [lipid particle] + fwd efficiency r_2431_enzyme [cytoplasm]
   Genes: DGA1 [YOR245C]
   Evidence: PMID 22345606

504. TAG lipase (1-18:1, 2-18:1, 3-18:1), lipid particle (iso1), EC 3.1.1.-, 3.1.1.3
   triglyceride (1-18:1, 2-18:1, 3-18:1) [lipid particle] + H2O [lipid particle] => H+ [lipid particle] + oleate [lipid particle] + diglyceride (1-18:1, 2-18:1) [lipid particle] + fwd efficiency r_3295_iso1_enzyme [cytoplasm]
   Genes: LDH1 [YBR204C]
   Evidence: PMID 22345606

505. DAG lipase (1-18:1, 2-18:1), lipid particle, EC 3.1.1.3
   diglyceride (1-18:1, 2-18:1) [lipid particle] + H2O [lipid particle] => H+ [lipid particle] + oleate [lipid particle] + 1-monoglyceride (18:1) [lipid particle] + fwd efficiency r_3303_enzyme [cytoplasm]
   Genes: TGL3 [YMR313C]
   Evidence: PMID 22345606

506. TAG lipase (1-18:1, 2-18:1, 3-18:1), lipid particle (iso2), EC 3.1.1.-, 3.1.1.3
   triglyceride (1-18:1, 2-18:1, 3-18:1) [lipid particle] + H2O [lipid particle] => H+ [lipid particle] + oleate [lipid particle] + diglyceride (1-18:1, 2-18:1) [lipid particle] + fwd efficiency r_3295_iso2_enzyme [cytoplasm]
   Genes: TGL4 [YKR089C]
   Evidence: PMID 22345606

507. TAG lipase (1-18:1, 2-18:1, 3-18:1), lipid particle (iso3), EC 3.1.1.-, 3.1.1.3
   triglyceride (1-18:1, 2-18:1, 3-18:1) [lipid particle] + H2O [lipid particle] => H+ [lipid particle] + oleate [lipid particle] + diglyceride (1-18:1, 2-18:1) [lipid particle] + fwd efficiency r_3295_iso3_enzyme [cytoplasm]
   Genes: TGL3 [YMR313C]
   Evidence: PMID 22345606

508. TAG lipase (1-18:1, 2-18:1, 3-18:1), lipid particle (iso4), EC 3.1.1.-, 3.1.1.3
   triglyceride (1-18:1, 2-18:1, 3-18:1) [lipid particle] + H2O [lipid particle] => H+ [lipid particle] + oleate [lipid particle] + diglyceride (1-18:1, 2-18:1) [lipid particle] + fwd efficiency r_3295_iso4_enzyme [cytoplasm]
   Genes: TGL5 [YOR081C]
   Evidence: PMID 22345606

509. TAG lipase (1-18:1, 2-18:1, 3-18:0), lipid particle (iso2), EC 3.1.1.-, 3.1.1.3
   triglyceride (1-18:1, 2-18:1, 3-18:0) [lipid particle] + H2O [lipid particle] => H+ [lipid particle] + stearate [lipid particle] + diglyceride (1-18:1, 2-18:1) [lipid particle] + fwd efficiency r_3294_iso2_enzyme [cytoplasm]
   Genes: TGL4 [YKR089C]
   Evidence: PMID 22345606

510. TAG lipase (1-18:1, 2-18:1, 3-18:0), lipid particle (iso3), EC 3.1.1.-, 3.1.1.3
   triglyceride (1-18:1, 2-18:1, 3-18:0) [lipid particle] + H2O [lipid particle] => H+ [lipid particle] + stearate [lipid particle] + diglyceride (1-18:1, 2-18:1) [lipid particle] + fwd efficiency r_3294_iso3_enzyme [cytoplasm]
   Genes: TGL3 [YMR313C]
   Evidence: PMID 22345606

511. TAG lipase (1-18:1, 2-18:1, 3-18:0), lipid particle (iso4), EC 3.1.1.-, 3.1.1.3
   triglyceride (1-18:1, 2-18:1, 3-18:0) [lipid particle] + H2O [lipid particle] => H+ [lipid particle] + stearate [lipid particle] + diglyceride (1-18:1, 2-18:1) [lipid particle] + fwd efficiency r_3294_iso4_enzyme [cytoplasm]
   Genes: TGL5 [YOR081C]
   Evidence: PMID 22345606

512. TAG lipase (1-18:1, 2-18:1, 3-16:1), lipid particle (iso2), EC 3.1.1.-, 3.1.1.3
   triglyceride (1-18:1, 2-18:1, 3-16:1) [lipid particle] + H2O [lipid particle] => H+ [lipid particle] + palmitoleate [lipid particle] + diglyceride (1-18:1, 2-18:1) [lipid particle] + fwd efficiency r_3293_iso2_enzyme [cytoplasm]
   Genes: TGL4 [YKR089C]
   Evidence: PMID 22345606

513. TAG lipase (1-18:1, 2-18:1, 3-16:1), lipid particle (iso3), EC 3.1.1.-, 3.1.1.3
   triglyceride (1-18:1, 2-18:1, 3-16:1) [lipid particle] + H2O [lipid particle] => H+ [lipid particle] + palmitoleate [lipid particle] + diglyceride (1-18:1, 2-18:1) [lipid particle] + fwd efficiency r_3293_iso3_enzyme [cytoplasm]
   Genes: TGL3 [YMR313C]
   Evidence: PMID 22345606

514. TAG lipase (1-18:1, 2-18:1, 3-16:1), lipid particle (iso4), EC 3.1.1.-, 3.1.1.3
   triglyceride (1-18:1, 2-18:1, 3-16:1) [lipid particle] + H2O [lipid particle] => H+ [lipid particle] + palmitoleate [lipid particle] + diglyceride (1-18:1, 2-18:1) [lipid particle] + fwd efficiency r_3293_iso4_enzyme [cytoplasm]
   Genes: TGL5 [YOR081C]
   Evidence: PMID 22345606

515. TAG lipase (1-18:1, 2-18:1, 3-16:0), lipid particle (iso2), EC 3.1.1.-, 3.1.1.3
   triglyceride (1-18:1, 2-18:1, 3-16:0) [lipid particle] + H2O [lipid particle] => H+ [lipid particle] + palmitate [lipid particle] + diglyceride (1-18:1, 2-18:1) [lipid particle] + fwd efficiency r_3292_iso2_enzyme [cytoplasm]
   Genes: TGL4 [YKR089C]
   Evidence: PMID 22345606

516. TAG lipase (1-18:1, 2-18:1, 3-16:0), lipid particle (iso3), EC 3.1.1.-, 3.1.1.3
   triglyceride (1-18:1, 2-18:1, 3-16:0) [lipid particle] + H2O [lipid particle] => H+ [lipid particle] + palmitate [lipid particle] + diglyceride (1-18:1, 2-18:1) [lipid particle] + fwd efficiency r_3292_iso3_enzyme [cytoplasm]
   Genes: TGL3 [YMR313C]
   Evidence: PMID 22345606

517. TAG lipase (1-18:1, 2-18:1, 3-16:0), lipid particle (iso4), EC 3.1.1.-, 3.1.1.3
   triglyceride (1-18:1, 2-18:1, 3-16:0) [lipid particle] + H2O [lipid particle] => H+ [lipid particle] + palmitate [lipid particle] + diglyceride (1-18:1, 2-18:1) [lipid particle] + fwd efficiency r_3292_iso4_enzyme [cytoplasm]
   Genes: TGL5 [YOR081C]
   Evidence: PMID 22345606

518. DGPP phosphatase (1-16:0, 2-16:1), vacuolar membrane, EC 3.1.3.4, 3.1.3.81
   H2O [vacuolar membrane] + 1,2-diacylglycerol 3-diphosphate (1-16:0, 2-16:1) [vacuolar membrane] => phosphatidate (1-16:0, 2-16:1) [vacuolar membrane] + phosphate [vacuolar membrane] + 2 H+ [vacuolar membrane] + fwd efficiency r_3224_enzyme [cytoplasm]
   Genes: DPP1 [YDR284C]
   Evidence: PMID 22345606

519. PA kinase (1-16:0, 2-16:1), vacuolar membrane
   phosphatidate (1-16:0, 2-16:1) + H+ + ATP <=> ADP + 1,2-diacylglycerol 3-diphosphate (1-16:0, 2-16:1)  (vacuolar membrane)

520. DGPP phosphatase (1-16:1, 2-16:1), vacuolar membrane, EC 3.1.3.4, 3.1.3.81
   H2O [vacuolar membrane] + 1,2-diacylglycerol 3-diphosphate (1-16:1, 2-16:1) [vacuolar membrane] => phosphate [vacuolar membrane] + phosphatidate (1-16:1, 2-16:1) [vacuolar membrane] + 2 H+ [vacuolar membrane] + fwd efficiency r_3225_enzyme [cytoplasm]
   Genes: DPP1 [YDR284C]
   Evidence: PMID 22345606

521. PA kinase (1-16:1, 2-16:1), vacuolar membrane
   phosphatidate (1-16:1, 2-16:1) + H+ + ATP <=> ADP + 1,2-diacylglycerol 3-diphosphate (1-16:1, 2-16:1)  (vacuolar membrane)

522. DGPP phosphatase (1-18:0, 2-16:1), vacuolar membrane, EC 3.1.3.4, 3.1.3.81
   H2O [vacuolar membrane] + 1,2-diacylglycerol 3-diphosphate (1-18:0, 2-16:1) [vacuolar membrane] => phosphate [vacuolar membrane] + phosphatidate (1-18:0, 2-16:1) [vacuolar membrane] + 2 H+ [vacuolar membrane] + fwd efficiency r_3226_enzyme [cytoplasm]
   Genes: DPP1 [YDR284C]
   Evidence: PMID 22345606

523. PA kinase (1-18:0, 2-16:1), vacuolar membrane
   phosphatidate (1-18:0, 2-16:1) + H+ + ATP <=> ADP + 1,2-diacylglycerol 3-diphosphate (1-18:0, 2-16:1)  (vacuolar membrane)

524. DGPP phosphatase (1-18:1, 2-16:1), vacuolar membrane, EC 3.1.3.4, 3.1.3.81
   H2O [vacuolar membrane] + 1,2-diacylglycerol 3-diphosphate (1-18:1, 2-16:1) [vacuolar membrane] => phosphate [vacuolar membrane] + phosphatidate (1-18:1, 2-16:1) [vacuolar membrane] + 2 H+ [vacuolar membrane] + fwd efficiency r_3227_enzyme [cytoplasm]
   Genes: DPP1 [YDR284C]
   Evidence: PMID 22345606

525. PA kinase (1-18:1, 2-16:1), vacuolar membrane
   phosphatidate (1-18:1, 2-16:1) + H+ + ATP <=> ADP + 1,2-diacylglycerol 3-diphosphate (1-18:1, 2-16:1)  (vacuolar membrane)

526. DGPP phosphatase (1-16:0, 2-18:1), vacuolar membrane, EC 3.1.3.4, 3.1.3.81
   H2O [vacuolar membrane] + 1,2-diacylglycerol 3-diphosphate (1-16:0, 2-18:1) [vacuolar membrane] => phosphate [vacuolar membrane] + phosphatidate (1-16:0, 2-18:1) [vacuolar membrane] + 2 H+ [vacuolar membrane] + fwd efficiency r_3228_enzyme [cytoplasm]
   Genes: DPP1 [YDR284C]
   Evidence: PMID 22345606

527. PA kinase (1-16:0, 2-18:1), vacuolar membrane
   phosphatidate (1-16:0, 2-18:1) + H+ + ATP <=> ADP + 1,2-diacylglycerol 3-diphosphate (1-16:0, 2-18:1)  (vacuolar membrane)

528. DGPP phosphatase (1-16:1, 2-18:1), vacuolar membrane, EC 3.1.3.4, 3.1.3.81
   H2O [vacuolar membrane] + 1,2-diacylglycerol 3-diphosphate (1-16:1, 2-18:1) [vacuolar membrane] => phosphate [vacuolar membrane] + phosphatidate (1-16:1, 2-18:1) [vacuolar membrane] + 2 H+ [vacuolar membrane] + fwd efficiency r_3229_enzyme [cytoplasm]
   Genes: DPP1 [YDR284C]
   Evidence: PMID 22345606

529. PA kinase (1-16:1, 2-18:1), vacuolar membrane
   phosphatidate (1-16:1, 2-18:1) + H+ + ATP <=> ADP + 1,2-diacylglycerol 3-diphosphate (1-16:1, 2-18:1)  (vacuolar membrane)

530. DGPP phosphatase (1-18:0, 2-18:1), vacuolar membrane, EC 3.1.3.4, 3.1.3.81
   H2O [vacuolar membrane] + 1,2-diacylglycerol 3-diphosphate (1-18:0, 2-18:1) [vacuolar membrane] => phosphate [vacuolar membrane] + phosphatidate (1-18:0, 2-18:1) [vacuolar membrane] + 2 H+ [vacuolar membrane] + fwd efficiency r_3230_enzyme [cytoplasm]
   Genes: DPP1 [YDR284C]
   Evidence: PMID 22345606

531. PA kinase (1-18:0, 2-18:1), vacuolar membrane
   phosphatidate (1-18:0, 2-18:1) + H+ + ATP <=> ADP + 1,2-diacylglycerol 3-diphosphate (1-18:0, 2-18:1)  (vacuolar membrane)

532. DGPP phosphatase (1-18:1, 2-18:1), vacuolar membrane, EC 3.1.3.4, 3.1.3.81
   H2O [vacuolar membrane] + 1,2-diacylglycerol 3-diphosphate (1-18:1, 2-18:1) [vacuolar membrane] => phosphate [vacuolar membrane] + phosphatidate (1-18:1, 2-18:1) [vacuolar membrane] + 2 H+ [vacuolar membrane] + fwd efficiency r_3231_enzyme [cytoplasm]
   Genes: DPP1 [YDR284C]
   Evidence: PMID 22345606

533. PA kinase (1-18:1, 2-18:1), vacuolar membrane
   phosphatidate (1-18:1, 2-18:1) + H+ + ATP <=> ADP + 1,2-diacylglycerol 3-diphosphate (1-18:1, 2-18:1)  (vacuolar membrane)

534. DGPP phosphatase (1-16:0, 2-16:1), Golgi membrane, EC 3.1.3.-, 3.1.3.4
   H2O [Golgi membrane] + 1,2-diacylglycerol 3-diphosphate (1-16:0, 2-16:1) [Golgi membrane] => phosphatidate (1-16:0, 2-16:1) [Golgi membrane] + phosphate [Golgi membrane] + 2 H+ [Golgi membrane] + fwd efficiency r_3232_enzyme [cytoplasm]
   Genes: LPP1 [YDR503C]
   Evidence: PMID 22345606

535. PA kinase (1-16:0, 2-16:1), Golgi membrane
   phosphatidate (1-16:0, 2-16:1) + H+ + ATP <=> ADP + 1,2-diacylglycerol 3-diphosphate (1-16:0, 2-16:1)  (Golgi membrane)

536. DGPP phosphatase (1-16:1, 2-16:1), Golgi membrane, EC 3.1.3.-, 3.1.3.4
   H2O [Golgi membrane] + 1,2-diacylglycerol 3-diphosphate (1-16:1, 2-16:1) [Golgi membrane] => phosphate [Golgi membrane] + phosphatidate (1-16:1, 2-16:1) [Golgi membrane] + 2 H+ [Golgi membrane] + fwd efficiency r_3233_enzyme [cytoplasm]
   Genes: LPP1 [YDR503C]
   Evidence: PMID 22345606

537. PA kinase (1-16:1, 2-16:1), Golgi membrane
   phosphatidate (1-16:1, 2-16:1) + H+ + ATP <=> ADP + 1,2-diacylglycerol 3-diphosphate (1-16:1, 2-16:1)  (Golgi membrane)

538. DGPP phosphatase (1-18:0, 2-16:1), Golgi membrane, EC 3.1.3.-, 3.1.3.4
   H2O [Golgi membrane] + 1,2-diacylglycerol 3-diphosphate (1-18:0, 2-16:1) [Golgi membrane] => phosphate [Golgi membrane] + phosphatidate (1-18:0, 2-16:1) [Golgi membrane] + 2 H+ [Golgi membrane] + fwd efficiency r_3234_enzyme [cytoplasm]
   Genes: LPP1 [YDR503C]
   Evidence: PMID 22345606

539. PA kinase (1-18:0, 2-16:1), Golgi membrane
   phosphatidate (1-18:0, 2-16:1) + H+ + ATP <=> ADP + 1,2-diacylglycerol 3-diphosphate (1-18:0, 2-16:1)  (Golgi membrane)

540. DGPP phosphatase (1-18:1, 2-16:1), Golgi membrane, EC 3.1.3.-, 3.1.3.4
   H2O [Golgi membrane] + 1,2-diacylglycerol 3-diphosphate (1-18:1, 2-16:1) [Golgi membrane] => phosphate [Golgi membrane] + phosphatidate (1-18:1, 2-16:1) [Golgi membrane] + 2 H+ [Golgi membrane] + fwd efficiency r_3235_enzyme [cytoplasm]
   Genes: LPP1 [YDR503C]
   Evidence: PMID 22345606

541. PA kinase (1-18:1, 2-16:1), Golgi membrane
   phosphatidate (1-18:1, 2-16:1) + H+ + ATP <=> ADP + 1,2-diacylglycerol 3-diphosphate (1-18:1, 2-16:1)  (Golgi membrane)

542. DGPP phosphatase (1-16:0, 2-18:1), Golgi membrane, EC 3.1.3.-, 3.1.3.4
   H2O [Golgi membrane] + 1,2-diacylglycerol 3-diphosphate (1-16:0, 2-18:1) [Golgi membrane] => phosphate [Golgi membrane] + phosphatidate (1-16:0, 2-18:1) [Golgi membrane] + 2 H+ [Golgi membrane] + fwd efficiency r_3236_enzyme [cytoplasm]
   Genes: LPP1 [YDR503C]
   Evidence: PMID 22345606

543. PA kinase (1-16:0, 2-18:1), Golgi membrane
   phosphatidate (1-16:0, 2-18:1) + H+ + ATP <=> ADP + 1,2-diacylglycerol 3-diphosphate (1-16:0, 2-18:1)  (Golgi membrane)

544. DGPP phosphatase (1-16:1, 2-18:1), Golgi membrane, EC 3.1.3.-, 3.1.3.4
   H2O [Golgi membrane] + 1,2-diacylglycerol 3-diphosphate (1-16:1, 2-18:1) [Golgi membrane] => phosphate [Golgi membrane] + phosphatidate (1-16:1, 2-18:1) [Golgi membrane] + 2 H+ [Golgi membrane] + fwd efficiency r_3237_enzyme [cytoplasm]
   Genes: LPP1 [YDR503C]
   Evidence: PMID 22345606

545. PA kinase (1-16:1, 2-18:1), Golgi membrane
   phosphatidate (1-16:1, 2-18:1) + H+ + ATP <=> ADP + 1,2-diacylglycerol 3-diphosphate (1-16:1, 2-18:1)  (Golgi membrane)

546. DGPP phosphatase (1-18:0, 2-18:1), Golgi membrane, EC 3.1.3.-, 3.1.3.4
   H2O [Golgi membrane] + 1,2-diacylglycerol 3-diphosphate (1-18:0, 2-18:1) [Golgi membrane] => phosphate [Golgi membrane] + phosphatidate (1-18:0, 2-18:1) [Golgi membrane] + 2 H+ [Golgi membrane] + fwd efficiency r_3238_enzyme [cytoplasm]
   Genes: LPP1 [YDR503C]
   Evidence: PMID 22345606

547. PA kinase (1-18:0, 2-18:1), Golgi membrane
   phosphatidate (1-18:0, 2-18:1) + H+ + ATP <=> ADP + 1,2-diacylglycerol 3-diphosphate (1-18:0, 2-18:1)  (Golgi membrane)

548. DGPP phosphatase (1-18:1, 2-18:1), Golgi membrane, EC 3.1.3.-, 3.1.3.4
   H2O [Golgi membrane] + 1,2-diacylglycerol 3-diphosphate (1-18:1, 2-18:1) [Golgi membrane] => phosphate [Golgi membrane] + phosphatidate (1-18:1, 2-18:1) [Golgi membrane] + 2 H+ [Golgi membrane] + fwd efficiency r_3239_enzyme [cytoplasm]
   Genes: LPP1 [YDR503C]
   Evidence: PMID 22345606

549. PA kinase (1-18:1, 2-18:1), Golgi membrane
   phosphatidate (1-18:1, 2-18:1) + H+ + ATP <=> ADP + 1,2-diacylglycerol 3-diphosphate (1-18:1, 2-18:1)  (Golgi membrane)